AGORA2 Lactobacillus paracasei subsp tolerans Lpl7: Fructose and mannose metabolism
Organism: Lactobacillus paracasei subsp tolerans Lpl7
19 reactions and 44 genes.
Reactions are grouped by the subsystem they have in other AGORA2 strains.

reaction | equation | compartment | EC | gene rule | PMID
ETLPT: ATP:erythritol 4-phosphotransferase | ATP + Erythritol <=> ADP + D-Erythritol 4-phosphate | cytoplasm | - | LPL7_RS06115 or WP_003585725.1 or WP_003569146.1 or LPL7_RS05385 | -
FK: Fucokinase | ATP + L-fucose => ADP + L-Fucose 1-phosphate + H+ | cytoplasm | 2.7.1.52 | LPL7_RS13835 or LPL7_RS05375 or WP_016368728.1 or WP_003590643.1 | -
M1PD: mannitol-1-phosphate 5-dehydrogenase | D-Mannitol 1-phosphate + NAD+ <=> D-Fructose 6-phosphate + H+ + NADH | cytoplasm | 1.1.1.17 | LPL7_RS00940 or WP_014951599.1 or WP_003577696.1 or WP_012492222.1 or LPL7_RS03050 or LPL7_RS08655 or LPL7_RS00940 or WP_014951599.1 or WP_012492222.1 or WP_003577696.1 or LPL7_RS03050 or LPL7_RS08655 | -
ADP1P: ADP:D-fructose-6-phosphate 1-phosphotransferase | ADP + D-Fructose 6-phosphate <=> AMP + D-Fructose 1,6-bisphosphate + H+ | cytoplasm | - | LPL7_RS02445 or WP_003563212.1 | -
ITPF6PT: ITP:D-fructose-6-phosphate 1-phosphotransferase | D-Fructose 6-phosphate + ITP(3-) <=> D-Fructose 1,6-bisphosphate + H+ + IDP(3-) | cytoplasm | - | LPL7_RS11235 | -
F6PE4PL: D-Fructose-6-phosphate D-erythrose-4-phosphate-lyase | D-Fructose 6-phosphate + phosphate => Acetyl phosphate + D-Erythrose 4-phosphate + H2O | cytoplasm | 4.1.2.22 | LPL7_RS05105 or LPL7_RS03590 | -
MAN6PI: Mannose-6-Phosphate Isomerase | D-Mannose 6-phosphate <=> D-Fructose 6-phosphate | cytoplasm | 5.3.1.8 | LPL7_RS02265 or WP_012490883.1 | -
SBTPD: sorbitol-6-phosphate dehydrogenase | NAD+ + D-Sorbitol 6-phosphate <=> D-Fructose 6-phosphate + H+ + NADH | cytoplasm | 1.1.1.140 | WP_003577685.1 or WP_003586764.1 or WP_003568026.1 or WP_003586818.1 or LPL7_RS03075 or LPL7_RS03075 or WP_003586818.1 or WP_003568026.1 or WP_003586764.1 or WP_003577685.1 | -
r0191: UTP:D-Fructose-6-Phosphate 1-Phosphotransferase | D-Fructose 6-phosphate + UTP => D-Fructose 1,6-bisphosphate + H+ + UDP | cytoplasm | - | LPL7_RS11235 | -
MANA4: Alpha-galactosidase (EC 3.2.1.22) | H2O + mannotriose (beta-1,4) <=> D-Galactose + Melibiose | cytoplasm | 3.2.1.22 | WP_003590320.1 or WP_016373150.1 or LPL7_RS12085 or LPL7_RS09430 or LPL7_RS10035 | -
PMANM: Phosphomannomutase | D-Mannose 1-phosphate <=> D-Mannose 6-phosphate | cytoplasm | 5.4.2.8 | LPL7_RS10440 | -
RMPA: Rhamnulose-1-phosphate aldolase | L-Rhamnulose 1-phosphate <=> Dihydroxyacetone phosphate + (S)-lactaldehyde | cytoplasm | 4.1.2.19 | LPL7_RS05105 or LPL7_RS03590 | -
FBA2: D-Fructose 1-Phosphate D-Glyceraldehyde-3-Phosphate-Lyase | D-Fructose 1-phosphate <=> Dihydroxyacetone phosphate + D-Glyceraldehyde | cytoplasm | 4.1.2.13 | LPL7_RS03145 or LPL7_RS06550 or LPL7_RS02985 or LPL7_RS05025 or LPL7_RS03280 | -
SCALDOR: salicylaldehyde:NAD+ oxidoreductase | H2O + NAD+ + Salicylaldehyde <=> 2 H+ + NADH + Salicylic acid, o-Hydroxybenzoic acid | cytoplasm | - | WP_016369242.1 or LPL7_RS04750 | -
SRBL1PR: L-sorbose 1-phosphate reductase | NADPH + L-Sorbose 1-phosphate <=> NADP+ + D-Sorbitol 6-phosphate | cytoplasm | 1.1.1.- | WP_003586814.1 or LPL7_RS03020 | -
XYLI2: xylose isomerase | D-glucose <=> D-Fructose | cytoplasm | 5.3.1.5 | LPL7_RS01965 or WP_003566494.1 | -
HEX7: Hexokinase (D-Fructose:ATP) | ATP + D-Fructose => ADP + D-Fructose 6-phosphate + H+ | cytoplasm | 2.7.1.1, 2.7.1.4 | - | -
KHK: Ketohexokinase | ATP + D-Fructose => ADP + D-Fructose 1-phosphate + H+ | cytoplasm | 2.7.1.3 | LPL7_RS09955 | -
r0612: UTP:D-Tagatose 6-phosphate 1-phosphotransferase | D-Tagatose 6-phosphate + UTP <=> H+ + D-Tagatose 1,6-biphosphate + UDP | cytoplasm | - | LPL7_RS11235 | -

Genes: LPL7_RS02445, WP_003563212.1, LPL7_RS06115, WP_003585725.1, WP_003569146.1, LPL7_RS05385, LPL7_RS05105, LPL7_RS03590, LPL7_RS03145, LPL7_RS06550, LPL7_RS02985, LPL7_RS05025, LPL7_RS03280, LPL7_RS13835, LPL7_RS05375, WP_016368728.1, WP_003590643.1, LPL7_RS11235, LPL7_RS09955, LPL7_RS00940, WP_014951599.1, WP_003577696.1, WP_012492222.1, LPL7_RS03050, LPL7_RS08655, LPL7_RS02265, WP_012490883.1, WP_003590320.1, WP_016373150.1, LPL7_RS12085, LPL7_RS09430, LPL7_RS10035, LPL7_RS10440, WP_003577685.1, WP_003586764.1, WP_003568026.1, WP_003586818.1, LPL7_RS03075, WP_016369242.1, LPL7_RS04750, WP_003586814.1, LPL7_RS03020, LPL7_RS01965, WP_003566494.1